One subsystem of Generated by homology with MetaCyc database (JunGeng/Microbiota-D3), a genome-scale metabolic model of Blautia hansenii DSM 20583: 5 reactions and 6 genes.

1. D-alanine-D-alanine ligase;D-alaninemdashD-alanine ligase;D-alanine--D-alanine ligase;D-alanine:D-alanine ligase, EC 6.3.2.4
   ATP + 2 D-alanine → ADP + D-alanyl-D-alanine + H+ + phosphate  (system)
   Genes: CGC63_RS01735

2. UDP-N-acetylglucosamine 1-carboxyvinyltransferase;UDP-N-acetylglucosamine enolpyruvyl transferase, EC 2.5.1.7
   phosphoenolpyruvate + UDP-N-acetyl-alpha-D-glucosamine → phosphate + UDP-N-acetyl-alpha-D-glucosamine-enolpyruvate  (system)
   Genes: CGC63_RS00640 or murA

3. UDP-N-acetylenolpyruvylglucosamine reductase;UDP-N-acetylenolpyruvoylglucosamine reductase, EC 1.3.1.98
   NADPH + H+ + UDP-N-acetyl-alpha-D-glucosamine-enolpyruvate → NADP+ + UDP-N-acetyl-alpha-D-muramate  (system)
   Genes: murB

4. UDP-N-acetylmuramatemdashL-alanine ligase;UDP-N-acetylmuramate--L-alanine ligase;UDP-N-acetylmuramoyl--L-alanine ligase, EC 6.3.2.8
   ATP + L-alanine + UDP-N-acetyl-alpha-D-muramate → ADP + UDP-N-acetyl-alpha-D-muramoyl-L-alanine + H+ + phosphate  (system)
   Genes: murC

5. UDP-N-acetylmuramoyl-L-alanyl-D-glutamatemdash2,6-diaminopimelate ligase;UDP-N-acetylmuramoyl-L-alanyl-D-glutamate--2,6-diaminopimelate ligase, EC 6.3.2.13
   ATP + meso-diaminopimelate + UDP-N-acetyl-alpha-D-muramoyl-L-alanyl-D-glutamate → ADP + H+ + phosphate + UDP-N-acetyl-alpha-D-muramoyl-L-alanyl-gamma-D-glutamyl-meso-2,6-diaminopimelate  (system)
   Genes: CGC63_RS10965

Genes: CGC63_RS01735, murB, CGC63_RS00640, murA, CGC63_RS10965, murC

Subsystem: UDP-N-acetylmuramoyl-pentapeptide biosynthesis III (meso-diaminopimelate containing)